Pathway: 2-Oxocarboxylic acid metabolism - Bradyrhizobium yuanmingense CB1024
KEGG pathway byu01210
Organism: Bradyrhizobium yuanmingense CB1024 (Prokaryotes > Bacteria > Alphaproteobacteria > Hyphomicrobiales)
Projected from a reference pathway through KEGG orthologs, so not all of it need apply to this organism.
Only part of this genome's gene assignments is listed here.
Class: Pathway map

Citrate cycle, first carbon oxidation, oxaloacetate => 2-oxoglutarate (module M00010, complete in this genome)
Step 1: Oxaloacetate + Acetyl-CoA => Citrate. Reaction R00351.
Step 2: Citrate => Isocitrate. Reaction R01325 then R01900 or R01324.
Step 3: Isocitrate => 2-Oxoglutarate. Isocitrate + NADP+ <=> Oxalosuccinate + NADPH + H+ (R01899, EC 1.1.1.42). Catalysed by isocitrate dehydrogenase: N2605_22470. Then: Oxalosuccinate <=> 2-Oxoglutarate + CO2 (R00268, EC 1.1.1.42). Catalysed by isocitrate dehydrogenase: N2605_22470. Alternatively: Isocitrate + NADP+ <=> 2-Oxoglutarate + CO2 + NADPH + H+ (R00267, EC 1.1.1.42). Catalysed by isocitrate dehydrogenase: N2605_22470.

Ornithine biosynthesis, glutamate => ornithine (module M00028, partly present)
Step 1: L-Glutamate => N-Acetyl-L-glutamate. Reaction R00259.
Step 2: N-Acetyl-L-glutamate => N-Acetyl-L-glutamate 5-phosphate. ATP + N-Acetyl-L-glutamate <=> ADP + N-Acetyl-L-glutamate 5-phosphate (R02649, EC 2.7.2.8). Catalysed by acetylglutamate kinase: argB (N2605_01505).
Step 3: N-Acetyl-L-glutamate 5-phosphate => N-Acetyl-L-glutamate 5-semialdehyde. N-Acetyl-L-glutamate 5-semialdehyde + Orthophosphate + NADP+ <=> N-Acetyl-L-glutamate 5-phosphate + NADPH + H+ (R03443, EC 1.2.1.38). Catalysed by N-acetyl-gamma-glutamyl-phosphate reductase: argC (N2605_15830).
Step 4: N-Acetyl-L-glutamate 5-semialdehyde => N-Acetylornithine. N-Acetylornithine + 2-Oxoglutarate <=> N-Acetyl-L-glutamate 5-semialdehyde + L-Glutamate (R02283, EC 2.6.1.11). Catalysed by acetylornithine/N-succinyldiaminopimelate aminotransferase: N2605_32540.
Step 5: N-Acetylornithine => L-Ornithine. Reaction R00669 or R02282.

Further reactions
Pyruvate => (S)-2-Acetolactate. (S)-2-Acetolactate + CO2 <=> 2 Pyruvate (R00226, EC 2.2.1.6). Catalysed by acetolactate synthase I/III small subunit: ilvN (N2605_06255).
2-Oxobutanoate => (S)-2-Aceto-2-hydroxybutanoate. Pyruvate + 2-Oxobutanoate <=> (S)-2-Aceto-2-hydroxybutanoate + CO2 (R08648, EC 2.2.1.6). Catalysed by acetolactate synthase I/III small subunit: ilvN.
(R)-2-Methylmalate => 2-Methylmaleate. (R)-2-Methylmalate <=> 2-Methylmaleate + H2O (R03896, EC 4.2.1.35). Catalysed by 3-isopropylmalate/(R)-2-methylmalate dehydratase small subunit: leuD (N2605_35565).
2-Methylmaleate => D-erythro-3-Methylmalate. 2-Methylmaleate + H2O <=> D-erythro-3-Methylmalate (R03898, EC 4.2.1.35). Catalysed by 3-isopropylmalate/(R)-2-methylmalate dehydratase small subunit: leuD.
alpha-Isopropylmalate => 2-Isopropylmaleate. alpha-Isopropylmalate <=> 2-Isopropylmaleate + H2O (R03968, EC 4.2.1.33). Catalysed by 3-isopropylmalate/(R)-2-methylmalate dehydratase small subunit: leuD.
2-Isopropylmaleate => (2R,3S)-3-Isopropylmalate. (2R,3S)-3-Isopropylmalate <=> 2-Isopropylmaleate + H2O (R04001, EC 4.2.1.33). Catalysed by 3-isopropylmalate/(R)-2-methylmalate dehydratase small subunit: leuD.
2-Oxoglutarate => Succinyl-CoA. 2-Oxoglutarate + CoA + NAD+ <=> Succinyl-CoA + CO2 + NADH + H+ (R08549, EC 1.2.1.105). Catalysed by dihydrolipoyl dehydrogenase: lpdA (N2605_18080), lpdA (N2605_35785); 2-oxoglutarate dehydrogenase E2 component (dihydrolipoamide succinyltransferase): odhB (N2605_35770).
2-Oxoadipate => Glutaryl-CoA. 2-Oxoadipate + CoA + NAD+ <=> Glutaryl-CoA + CO2 + NADH + H+ (R01933, EC 1.2.1.-). Catalysed by dihydrolipoyl dehydrogenase: lpdA; 2-oxoglutarate dehydrogenase E2 component (dihydrolipoamide succinyltransferase): odhB.
Pyruvate => Acetyl-CoA. Pyruvate + CoA + NAD+ <=> Acetyl-CoA + CO2 + NADH + H+ (R00209, EC 1.2.1.104). Catalysed by dihydrolipoyl dehydrogenase: lpdA.
3-Methyl-2-oxobutanoic acid => 2-Methylpropanoyl-CoA. 3-Methyl-2-oxobutanoic acid + CoA + NAD+ <=> 2-Methylpropanoyl-CoA + CO2 + NADH + H+ (R01210, EC 1.2.1.25). Catalysed by dihydrolipoyl dehydrogenase: lpdA.
(S)-3-Methyl-2-oxopentanoic acid => (S)-2-Methylbutanoyl-CoA. (S)-3-Methyl-2-oxopentanoic acid + CoA + NAD+ <=> (S)-2-Methylbutanoyl-CoA + CO2 + NADH + H+ (R03171, EC 1.2.1.25). Catalysed by dihydrolipoyl dehydrogenase: lpdA.
alpha-Isopropylmalate => (2R,3S)-3-Isopropylmalate. (2R,3S)-3-Isopropylmalate <=> alpha-Isopropylmalate (R10170, EC 4.2.1.33). Catalysed by 3-isopropylmalate/(R)-2-methylmalate dehydratase small subunit: leuD.
4-Methyl-2-oxopentanoate => 3-Methylbutanoyl-CoA. 4-Methyl-2-oxopentanoate + CoA + NAD+ <=> 3-Methylbutanoyl-CoA + CO2 + NADH + H+ (R01651, EC 1.2.1.25). Catalysed by dihydrolipoyl dehydrogenase: lpdA.
L-Alanine <=> Pyruvate. L-Alanine + Glyoxylate <=> Pyruvate + Glycine (R00369, EC 2.6.1.44). Catalysed by alanine-glyoxylate transaminase / serine-glyoxylate transaminase / serine-pyruvate transaminase: N2605_36140.

Modules complete in this genome
Citrate cycle, first carbon oxidation, oxaloacetate => 2-oxoglutarate (M00010)
Citrate cycle, second carbon oxidation, 2-oxoglutarate => oxaloacetate (M00011)
